Arginine and proline metabolism in Latilactobacillus sakei subsp. carnosus DSM 15831
Subsystem of Lactobacillus sakei subsp. carnosus DSM 15831 (Tjmoutinho/Lactobacillus), a genome-scale metabolic model of Latilactobacillus sakei subsp. carnosus DSM 15831. It holds 7 reactions and 4 genes.
The model file names no subsystems; reactions are grouped by the subsystem or pathway that their identifiers have in BiGG, VMH, KEGG or MetaCyc, so a group may be only a fragment of its pathway.

- L-Glutamate5-semialdehyde → H2O + H+ + 1-Pyrroline-5-carboxylate in the cytosol. L-glutamate 5-semialdehyde dehydratase (spontaneous), no gene assigned.
- NADP + L-Proline ⇌ NADPH + 2 H+ + 1-Pyrroline-5-carboxylate in the cytosol. L-Proline:NADP+ 5-oxidoreductase (EC 1.5.1.2), encoded by 525363_._3_._peg_._794.
- NAD + L-Proline ⇌ NADH + 2 H+ + 1-Pyrroline-5-carboxylate in the cytosol. L-Proline:NAD+ 5-oxidoreductase (EC 1.5.1.2), encoded by 525363_._3_._peg_._794.
- H2O + L-Arginine → NH3 + Citrulline in the cytosol. L-Arginine iminohydrolase (EC 3.5.3.6), encoded by 525363_._3_._peg_._624 or 525363_._3_._peg_._624.
- H2O + 4-Guanidinobutanoate ⇌ Urea + GABA in the cytosol. 4-Guanidinobutanoate amidinohydrolase (EC 3.5.3.7), encoded by 525363_._3_._peg_._1747.
- 2 H2O + 2 H+ + N2-Succinyl-L-arginine → CO2 + 2 NH3 + N2-Succinyl-L-ornithine in the cytosol. N2-succinyl-L-arginine iminohydrolase (decarboxylating) (EC 2.6.1.69, 3.5.3.23), encoded by 525363_._3_._peg_._624.
- Ornithine + Carbamoylphosphate → Phosphate + H+ + Citrulline in the cytosol. Carbamoyl-phosphate:L-ornithine carbamoyltransferase (EC 2.1.3.3), encoded by 525363_._3_._peg_._625.